gluconeogenesis in Arabidopsis thaliana
Subsystem of ArabidopsisCoreModel (emilpaulitz/PCM), a genome-scale metabolic model of Arabidopsis thaliana. It holds 21 reactions and 9 genes.

1. Mal dehydrogenase (arm)
   Malate + NAD+ -> pmet_MalDH1  (cytosol)
   Genes: c-NAD-MDH2 [AT5G43330] or c-NAD-MDH3 [AT5G56720] or c-NAD-MDH1 [AT1G04410]

2. Mal dehydrogenase (No1)
   pmet_MalDH1 + 8.6535e-05 prot_P57106 -> Oxaloacetate + NADH  (cytosol)
   Genes: c-NAD-MDH2 [AT5G43330]

3. PEP carboxylase (arm)
   ATP + Oxaloacetate -> pmet_PEPC1  (cytosol)
   Genes: PCK2 [AT5G65690] or PCK1 [AT4G37870]

4. PEP carboxylase (No1)
   pmet_PEPC1 + 7.3099e-06 prot_B5X574 -> ADP + Phosphoenolpyruvate + CO2  (cytosol)
   Genes: PCK2 [AT5G65690]

5. PEP carboxylase (reversible) (arm)
   Phosphoenolpyruvate + Bicarbonate -> pmet_PEPC2_c_REV  (cytosol)
   Genes: PPC1 [AT1G53310] or PPC2 [AT2G42600] or PPC3 [AT3G14940] or PPC4 [AT1G68750]

6. PEP carboxylase (reversible) (No1)
   4.0258e-06 prot_Q9MAH0 + pmet_PEPC2_c_REV -> Orthophosphate + Oxaloacetate  (cytosol)
   Genes: PPC1 [AT1G53310]

7. PEP carboxylase (arm)
   Orthophosphate + Oxaloacetate -> pmet_PEPC2  (cytosol)
   Genes: PPC1 [AT1G53310] or PPC2 [AT2G42600] or PPC3 [AT3G14940] or PPC4 [AT1G68750]

8. PEP carboxylase (No1)
   pmet_PEPC2 + 4.0258e-06 prot_Q9MAH0 -> Phosphoenolpyruvate + Bicarbonate  (cytosol)
   Genes: PPC1 [AT1G53310]

9. PEP carboxylase (No2)
   pmet_PEPC2 + 4.0258e-06 prot_Q5GM68 -> Phosphoenolpyruvate + Bicarbonate  (cytosol)
   Genes: PPC2 [AT2G42600]

10. PEP carboxylase (No3)
   pmet_PEPC2 + 4.0258e-06 prot_Q84VW9 -> Phosphoenolpyruvate + Bicarbonate  (cytosol)
   Genes: PPC3 [AT3G14940]

11. PEP carboxylase (No4)
   pmet_PEPC2 + 4.0258e-06 prot_Q8GVE8 -> Phosphoenolpyruvate + Bicarbonate  (cytosol)
   Genes: PPC4 [AT1G68750]

12. Mal dehydrogenase (reversible) (arm)
   Oxaloacetate + NADH -> pmet_MalDH1_c_REV  (cytosol)
   Genes: c-NAD-MDH2 [AT5G43330] or c-NAD-MDH3 [AT5G56720] or c-NAD-MDH1 [AT1G04410]

13. Mal dehydrogenase (reversible) (No1)
   6.101e-08 prot_P57106 + pmet_MalDH1_c_REV -> Malate + NAD+  (cytosol)
   Genes: c-NAD-MDH2 [AT5G43330]

14. Mal dehydrogenase (reversible) (No2)
   6.101e-08 prot_Q9FJU0 + pmet_MalDH1_c_REV -> Malate + NAD+  (cytosol)
   Genes: c-NAD-MDH3 [AT5G56720]

15. Mal dehydrogenase (reversible) (No3)
   6.101e-08 prot_P93819 + pmet_MalDH1_c_REV -> Malate + NAD+  (cytosol)
   Genes: c-NAD-MDH1 [AT1G04410]

16. PEP carboxylase (reversible) (No2)
   4.0258e-06 prot_Q5GM68 + pmet_PEPC2_c_REV -> Orthophosphate + Oxaloacetate  (cytosol)
   Genes: PPC2 [AT2G42600]

17. PEP carboxylase (reversible) (No3)
   4.0258e-06 prot_Q84VW9 + pmet_PEPC2_c_REV -> Orthophosphate + Oxaloacetate  (cytosol)
   Genes: PPC3 [AT3G14940]

18. PEP carboxylase (reversible) (No4)
   4.0258e-06 prot_Q8GVE8 + pmet_PEPC2_c_REV -> Orthophosphate + Oxaloacetate  (cytosol)
   Genes: PPC4 [AT1G68750]

19. PEP carboxylase (No2)
   pmet_PEPC1 + 7.3099e-06 prot_Q9T074 -> ADP + Phosphoenolpyruvate + CO2  (cytosol)
   Genes: PCK1 [AT4G37870]

20. Mal dehydrogenase (No2)
   pmet_MalDH1 + 8.6535e-05 prot_Q9FJU0 -> Oxaloacetate + NADH  (cytosol)
   Genes: c-NAD-MDH3 [AT5G56720]

21. Mal dehydrogenase (No3)
   pmet_MalDH1 + 8.6535e-05 prot_P93819 -> Oxaloacetate + NADH  (cytosol)
   Genes: c-NAD-MDH1 [AT1G04410]

Genes: c-NAD-MDH2, c-NAD-MDH3, c-NAD-MDH1, PCK2, PCK1, PPC1, PPC2, PPC3, PPC4